Pathway: Microbial metabolism in diverse environments - Cupriavidus campinensis (part 2 of 2)
KEGG pathway ccam01120
Organism: Cupriavidus campinensis (Prokaryotes > Bacteria > Betaproteobacteria > Cupriavidus)
Genes are placed on KEGG's reference pathway by orthology. The organism may not use every step.

## Further reactions
  Uroporphyrinogen III <=> Precorrin 2. 2 S-Adenosyl-L-methionine + Uroporphyrinogen III <=> 2 S-Adenosyl-L-homocysteine + Precorrin 2 (R03194, EC 2.1.1.107). Catalysed by uroporphyrin-III C-methyltransferase: cobA (M5D45_13370); uroporphyrinogen III methyltransferase / synthase: hemDX.
  Isocitrate <=> Glyoxylate. Isocitrate <=> Succinate + Glyoxylate (R00479, EC 4.1.3.1). Catalysed by isocitrate/methylisocitrate lyase: aceA.
  3-Phospho-D-glycerate <=> 3-Phosphonooxypyruvate. 3-Phospho-D-glycerate + NAD+ <=> 3-Phosphonooxypyruvate + NADH + H+ (R01513, EC 1.1.1.95). Catalysed by D-3-phosphoglycerate dehydrogenase / 2-oxoglutarate reductase: M5D45_17545, M5D45_19290, serA (M5D45_22925).
  Glycerone phosphate <=> Methylglyoxal. Glycerone phosphate <=> Methylglyoxal + Orthophosphate (R01016, EC 4.2.3.3). Catalysed by methylglyoxal synthase: M5D45_03915.
  D-Ribose 5-phosphate <=> 5-Phospho-alpha-D-ribose 1-diphosphate. ATP + D-Ribose 5-phosphate <=> AMP + 5-Phospho-alpha-D-ribose 1-diphosphate (R01049, EC 2.7.6.1). Catalysed by ribose-phosphate pyrophosphokinase: M5D45_01630.
  D-Lysine <=> 6-Amino-2-oxohexanoate. D-Lysine + 2-Oxo acid <=> 6-Amino-2-oxohexanoate + D-Amino acid (R02851, EC 2.6.1.21). Catalysed by D-alanine transaminase: M5D45_11000.
  Delta1-Piperideine-2-carboxylate <=> L-Pipecolate. L-Pipecolate + NAD+ <=> Delta1-Piperideine-2-carboxylate + NADH + H+ (R02201, EC 1.5.1.1). Catalysed by 1-piperideine-2-carboxylate/1-pyrroline-2-carboxylate reductase [NAD(P)H]: M5D45_17265.
  L-Serine <=> O-Acetyl-L-serine. L-Serine + Acetyl-CoA <=> O-Acetyl-L-serine + CoA (R00586, EC 2.3.1.30). Catalysed by serine O-acetyltransferase: cysE (M5D45_05375), M5D45_19475.
  L-Serine <=> 5,10-Methylenetetrahydromethanopterin. L-Serine + 5,6,7,8-Tetrahydromethanopterin <=> 5,10-Methylenetetrahydromethanopterin + Glycine + H2O (R09099, EC 2.1.2.1). Catalysed by glycine hydroxymethyltransferase: M5D45_12570.
  2-Phospho-D-glycerate <=> 3-Phospho-D-glycerate (R01518, EC 5.4.2.11). Catalysed by 2,3-bisphosphoglycerate-dependent phosphoglycerate mutase: gpmA (M5D45_01430); 2,3-bisphosphoglycerate-dependent phosphoglycerate mutase: M5D45_02270.
  alpha-D-Glucose 6-phosphate <=> beta-D-Fructose 6-phosphate (R02740, EC 5.3.1.9). Catalysed by glucose-6-phosphate isomerase: pgi.
  Homogentisate <=> 4-Maleylacetoacetate. Homogentisate + Oxygen <=> 4-Maleylacetoacetate (R02519, EC 1.13.11.5). Catalysed by homogentisate 1,2-dioxygenase: hmgA (M5D45_22305).
  4-Maleylacetoacetate <=> 4-Fumarylacetoacetate (R03181, EC 5.2.1.2). Catalysed by maleylacetoacetate isomerase: maiA (M5D45_01580), maiA (M5D45_18805).
  3-Fumarylpyruvate <=> Fumarate + Pyruvate. 3-Fumarylpyruvate + H2O <=> Fumarate + Pyruvate (R01085, EC 3.7.1.20). Catalysed by fumarylpyruvate hydrolase: M5D45_01575, M5D45_05665, M5D45_26000.
  4-Hydroxybenzoate <=> Phenol. 4-Hydroxybenzoate <=> Phenol + CO2 (R01238, EC 4.1.1.61). Catalysed by flavin prenyltransferase: M5D45_15060.
  3,4-Dihydroxybenzoate <=> 3-Carboxy-cis,cis-muconate. 3,4-Dihydroxybenzoate + Oxygen <=> 3-Carboxy-cis,cis-muconate (R01631, EC 1.13.11.3). Catalysed by protocatechuate 3,4-dioxygenase, alpha subunit: pcaG (M5D45_20630); protocatechuate 3,4-dioxygenase, beta subunit: pcaH (M5D45_20625).
  Formate <=> CO2. Formate + NAD+ <=> H+ + CO2 + NADH (R00519, EC 1.17.1.9). Catalysed by formate dehydrogenase major subunit: fdhF (M5D45_03005), M5D45_13065, fdhF (M5D45_22280); formate dehydrogenase iron-sulfur subunit: M5D45_03000, fdh3B (M5D45_13060); formate dehydrogenase subunit delta: M5D45_03015; formate dehydrogenase subunit gamma: M5D45_02995, M5D45_13050; formate dehydrogenase beta subunit: M5D45_22275.
  4-Hydroxybenzoate <=> 3,4-Dihydroxybenzoate. 4-Hydroxybenzoate + Oxygen + NADPH + H+ <=> 3,4-Dihydroxybenzoate + NADP+ + H2O (R01298, EC 1.14.13.2). Catalysed by p-hydroxybenzoate 3-monooxygenase: pobA (M5D45_20645).
  Benzoyl-CoA <=> 2,3-Epoxy-2,3-dihydrobenzoyl-CoA. Benzoyl-CoA + NADPH + H+ + Oxygen <=> 2,3-Epoxy-2,3-dihydrobenzoyl-CoA + NADP+ + H2O (R09555, EC 1.14.13.208). Catalysed by benzoyl-CoA 2,3-epoxidase subunit A: boxA (M5D45_06150); benzoyl-CoA 2,3-epoxidase subunit B: boxB (M5D45_06155).
  4-Hydroxybenzoate <=> 4-Hydroxybenzoyl-CoA. 4-Hydroxybenzoyl-CoA + H2O <=> 4-Hydroxybenzoate + CoA (R01301, EC 3.1.2.23). Catalysed by 4-hydroxybenzoyl-CoA thioesterase: M5D45_10765.
  Benzoate <=> Benzoyl-CoA. ATP + Benzoate + CoA <=> AMP + Diphosphate + Benzoyl-CoA (R01422, EC 6.2.1.25). Catalysed by benzoate-CoA ligase: M5D45_06170.
  S-(Hydroxymethyl)glutathione <=> S-Formylglutathione. S-(Hydroxymethyl)glutathione + NAD+ <=> S-Formylglutathione + NADH + H+ (R06983, EC 1.1.1.284). Catalysed by S-(hydroxymethyl)glutathione dehydrogenase / alcohol dehydrogenase: M5D45_21295, M5D45_24475.
  S-Formylglutathione <=> Formate. S-Formylglutathione + H2O <=> Formate + Glutathione (R00527, EC 3.1.2.12). Catalysed by S-formylglutathione hydrolase: fghA (M5D45_24480).
  D-Gluconic acid <=> 6-Phospho-D-gluconate. ATP + D-Gluconic acid <=> ADP + 6-Phospho-D-gluconate (R01737, EC 2.7.1.12). Catalysed by gluconokinase: M5D45_05195.
  D-Gluconic acid <=> 2-Keto-D-gluconic acid. D-Gluconic acid + NADP+ <=> 2-Keto-D-gluconic acid + NADPH + H+ (R01739, EC 1.1.1.215). Catalysed by glyoxylate/hydroxypyruvate/2-ketogluconate reductase: M5D45_11400.
  D-Gluconic acid <=> 2-Keto-D-gluconic acid. D-Gluconic acid + FAD <=> 2-Keto-D-gluconic acid + FADH2 (R01741, EC 1.1.99.3). Catalysed by gluconate 2-dehydrogenase (acceptor) , cytochrome c subunit: M5D45_25775.
  L-Aspartate 4-semialdehyde <=> (2S,4S)-4-Hydroxy-2,3,4,5-tetrahydrodipicolinate. L-Aspartate 4-semialdehyde + Pyruvate <=> (2S,4S)-4-Hydroxy-2,3,4,5-tetrahydrodipicolinate + H2O (R10147, EC 4.3.3.7). Catalysed by 4-hydroxy-tetrahydrodipicolinate synthase: dapA (M5D45_05305), dapA (M5D45_14165), dapA (M5D45_22760), M5D45_28245.
  Pimeloyl-CoA <=> 6-Carboxyhex-2-enoyl-CoA. Pimeloyl-CoA + NAD+ <=> 6-Carboxyhex-2-enoyl-CoA + NADH + H+ (R05311, EC 1.3.1.62). Catalysed by pimeloyl-CoA dehydrogenase large subunit: M5D45_04680, M5D45_06860; pimeloyl-CoA dehydrogenase small subunit: M5D45_06855.
  3-Hydroxypimeloyl-CoA <=> 3-Oxopimeloyl-CoA. 3-Hydroxypimeloyl-CoA + NAD+ <=> 3-Oxopimeloyl-CoA + NADH + H+ (R05305, EC 1.1.1.35). Catalysed by 3-hydroxyacyl-CoA dehydrogenase: M5D45_02100, M5D45_07175.
  3-Oxopimeloyl-CoA <=> Glutaryl-CoA. 3-Oxopimeloyl-CoA + CoA <=> Glutaryl-CoA + Acetyl-CoA (R05586, EC 2.3.1.16). Catalysed by acetyl-CoA acyltransferase: M5D45_07185, M5D45_21970, M5D45_02105.
  Xanthine <=> Urate. Xanthine + NAD+ + H2O <=> Urate + NADH + H+ (R02103, EC 1.17.1.4). Catalysed by xanthine dehydrogenase molybdenum-binding subunit: M5D45_28680; xanthine dehydrogenase YagR molybdenum-binding subunit: M5D45_25400, M5D45_25485, M5D45_27595; xanthine dehydrogenase YagS FAD-binding subunit: M5D45_25395, M5D45_25490, M5D45_27590; xanthine dehydrogenase small subunit: xdhA (M5D45_04430); xanthine dehydrogenase large subunit: xdhB (M5D45_04425); xanthine dehydrogenase YagT iron-sulfur-binding subunit: paoA (M5D45_25390), M5D45_25495, paoA (M5D45_27585).
  5-Hydroxyisourate <=> 5-Hydroxy-2-oxo-4-ureido-2,5-dihydro-1H-imidazole-5-carboxylate. 5-Hydroxyisourate + H2O <=> 5-Hydroxy-2-oxo-4-ureido-2,5-dihydro-1H-imidazole-5-carboxylate (R06601, EC 3.5.2.17). Catalysed by 5-hydroxyisourate hydrolase: uraH (M5D45_04390).
  (S)-Allantoin <=> Allantoate. (S)-Allantoin + H2O <=> Allantoate (R02425, EC 3.5.2.5). Catalysed by allantoinase: puuE (M5D45_04375).
  Urea <=> HCO3- + Ammonia. Urea + 2 H2O <=> HCO3- + 2 Ammonia (R13420, EC 3.5.1.5). Catalysed by urease subunit alpha: ureC (M5D45_04765); urease subunit beta: M5D45_04760; urease subunit gamma: M5D45_04750.
  Allantoate <=> (S)-Ureidoglycine. Allantoate + H2O <=> (S)-Ureidoglycine + Ammonia + CO2 (R02423, EC 3.5.3.9). Catalysed by allantoate deiminase: M5D45_16650.
  (S)-Allantoin <=> (R)(-)-Allantoin (R03925, EC 5.1.99.3). Catalysed by allantoin racemase: M5D45_07090, M5D45_19905.
  Acrylic acid <=> Acrylamide. Acrylic acid + Ammonia <=> Acrylamide + H2O (R05551, EC 3.5.1.4). Catalysed by amidase: M5D45_02705, M5D45_06400, M5D45_07830, M5D45_20545, M5D45_24485.
  O-Succinyl-L-homoserine + Hydrogen sulfide <=> L-Homocysteine + Succinate (R01288, EC 2.5.1.-). Catalysed by O-succinylhomoserine sulfhydrylase: M5D45_11475.
  3-Oxoadipate <=> 2-Maleylacetate. 3-Oxoadipate + NAD+ <=> 2-Maleylacetate + NADH + H+ (R02988, EC 1.3.1.32). Catalysed by maleylacetate reductase: M5D45_22140.
  3-Oxoadipate <=> 2-Maleylacetate. 3-Oxoadipate + NADP+ <=> 2-Maleylacetate + NADPH + H+ (R02989, EC 1.3.1.32). Catalysed by maleylacetate reductase: M5D45_22140.
  3-Oxoadipate <=> 3-Oxoadipyl-CoA. Succinyl-CoA + 3-Oxoadipate <=> Succinate + 3-Oxoadipyl-CoA (R02990, EC 2.8.3.6). Catalysed by 3-oxoadipate CoA-transferase, alpha subunit: M5D45_18645; 3-oxoadipate CoA-transferase, beta subunit: M5D45_18650.
  Methanethiol <=> Hydrogen sulfide. Methanethiol + Oxygen + H2O <=> Hydrogen sulfide + Formaldehyde + Hydrogen peroxide (R01851, EC 1.8.3.4). Catalysed by methanethiol oxidase: M5D45_27860.
  Anthranilate <=> Anthraniloyl-CoA. ATP + Anthranilate + CoA <=> AMP + Diphosphate + Anthraniloyl-CoA (R00982, EC 6.2.1.32). Catalysed by 2-aminobenzoate-CoA ligase: M5D45_10770.
  Anthraniloyl-CoA <=> 2-Amino-5-oxocyclohex-1-enecarbonyl-CoA. Anthraniloyl-CoA + Oxygen + 2 NADH + 2 H+ <=> 2-Amino-5-oxocyclohex-1-enecarbonyl-CoA + H2O + 2 NAD+ (R03998, EC 1.14.13.40). Catalysed by anthraniloyl-CoA monooxygenase: M5D45_10790.
  Anthraniloyl-CoA <=> 2-Amino-5-oxocyclohex-1-enecarbonyl-CoA. Anthraniloyl-CoA + Oxygen + 2 NADPH + 2 H+ <=> 2-Amino-5-oxocyclohex-1-enecarbonyl-CoA + H2O + 2 NADP+ (R03999, EC 1.14.13.40). Catalysed by anthraniloyl-CoA monooxygenase: M5D45_10790.
  Thiosulfate <=> Sulfite. Thiosulfate + Cyanide ion <=> Sulfite + Thiocyanate (R01931, EC 2.8.1.1). Catalysed by thiosulfate/3-mercaptopyruvate sulfurtransferase: M5D45_12130.
  Parapyruvate <=> Pyruvate. Parapyruvate <=> 2 Pyruvate (R00008, EC 4.1.3.17). Catalysed by 4-hydroxy-4-methyl-2-oxoglutarate aldolase: M5D45_19190, M5D45_21685.
  D-Glucose 1-phosphate <=> UDP-glucose. UTP + D-Glucose 1-phosphate <=> Diphosphate + UDP-glucose (R00289, EC 2.7.7.9). Catalysed by UTP--glucose-1-phosphate uridylyltransferase: galU (M5D45_12185).
  UDP-glucose <=> UDP-glucuronate. UDP-glucose + H2O + 2 NAD+ <=> UDP-glucuronate + 2 NADH + 2 H+ (R00286, EC 1.1.1.22). Catalysed by UDPglucose 6-dehydrogenase: M5D45_03610.
  4-Carboxy-4-hydroxy-2-oxoadipate <=> Pyruvate + Oxaloacetate. 4-Carboxy-4-hydroxy-2-oxoadipate <=> Oxaloacetate + Pyruvate (R00350, EC 4.1.3.17). Catalysed by 4-hydroxy-4-methyl-2-oxoglutarate aldolase: M5D45_19190, M5D45_21685.
  O-Phospho-L-serine <=> L-Serine. O-Phospho-L-serine + H2O <=> L-Serine + Orthophosphate (R00582, EC 3.1.3.3). Catalysed by phosphoserine phosphatase: serB (M5D45_06310).
  Ethanol <=> Acetaldehyde. Ethanol + NAD+ <=> Acetaldehyde + NADH + H+ (R00754, EC 1.1.1.1). Catalysed by S-(hydroxymethyl)glutathione dehydrogenase / alcohol dehydrogenase: M5D45_21295, M5D45_24475; alcohol dehydrogenase, propanol-preferring: M5D45_05570.
  D-Fructose 1-phosphate <=> Glycerone phosphate. D-Fructose 1-phosphate <=> Glycerone phosphate + D-Glyceraldehyde (R02568, EC 4.1.2.13). Catalysed by fructose-bisphosphate aldolase, class I: M5D45_25255; fructose-bisphosphate aldolase, class II: fba.
  alpha-D-Glucose <=> beta-D-Glucose (R01602, EC 5.1.3.3). Catalysed by aldose 1-epimerase: M5D45_04325.
  D-Glucono-1,5-lactone <=> D-Gluconic acid. D-Glucono-1,5-lactone + H2O <=> D-Gluconic acid (R01519, EC 3.1.1.17). Catalysed by gluconolactonase: M5D45_22930.
  beta-D-Glucose <=> beta-D-Glucose 6-phosphate. ATP + beta-D-Glucose <=> ADP + beta-D-Glucose 6-phosphate (R01600, EC 2.7.1.2). Catalysed by glucokinase: M5D45_28910.
  alpha-D-Glucose <=> alpha-D-Glucose 6-phosphate. ATP + alpha-D-Glucose <=> ADP + alpha-D-Glucose 6-phosphate (R01786, EC 2.7.1.2). Catalysed by glucokinase: M5D45_28910.
  D-Glucose 1-phosphate <=> alpha-D-Glucose 6-phosphate (R00959, EC 5.4.2.2). Catalysed by phosphomannomutase / phosphoglucomutase: M5D45_12790.
  Butanoyl-CoA <=> Crotonoyl-CoA. Butanoyl-CoA + FAD <=> FADH2 + Crotonoyl-CoA (R01175, EC 1.3.8.1). Catalysed by butyryl-CoA dehydrogenase: M5D45_00645.
  Benzoyl phosphate <=> Benzoate. Benzoyl phosphate + H2O <=> Benzoate + Orthophosphate (R01421, EC 3.6.1.7). Catalysed by acylphosphatase: M5D45_14975.
  Pyridoxine <=> Pyridoxal. Pyridoxine + NADP+ <=> Pyridoxal + NADPH + H+ (R01708, EC 1.1.1.65). Catalysed by pyridoxine 4-dehydrogenase: M5D45_28810.
  Pyridoxamine <=> Pyridoxal. Pyridoxamine + H2O + Oxygen <=> Pyridoxal + Ammonia + Hydrogen peroxide (R01710, EC 1.4.3.5). Catalysed by pyridoxamine 5'-phosphate oxidase: pdxH (M5D45_12405).
  Pyridoxine <=> Pyridoxal. Pyridoxine + Oxygen <=> Pyridoxal + Hydrogen peroxide (R01711, EC 1.4.3.5). Catalysed by pyridoxamine 5'-phosphate oxidase: pdxH.
  L-Homoserine <=> O-Phospho-L-homoserine. ATP + L-Homoserine <=> ADP + O-Phospho-L-homoserine (R01771, EC 2.7.1.39). Catalysed by homoserine kinase type II: M5D45_12165.
  O-Phospho-L-homoserine <=> L-Threonine. O-Phospho-L-homoserine + H2O <=> L-Threonine + Orthophosphate (R01466, EC 4.2.3.1). Catalysed by threonine synthase: thrC (M5D45_09205).
  L-Threonine <=> Glycine. L-Threonine <=> Glycine + Acetaldehyde (R00751, EC 4.1.2.48). Catalysed by threonine aldolase: M5D45_12200.
  L-Homoserine <=> L-Aspartate 4-semialdehyde. L-Homoserine + NAD+ <=> L-Aspartate 4-semialdehyde + NADH + H+ (R01773, EC 1.1.1.3). Catalysed by homoserine dehydrogenase: M5D45_09210.
  L-Homoserine <=> L-Aspartate 4-semialdehyde. L-Homoserine + NADP+ <=> L-Aspartate 4-semialdehyde + NADPH + H+ (R01775, EC 1.1.1.3). Catalysed by homoserine dehydrogenase: M5D45_09210.
  L-Homoserine <=> O-Succinyl-L-homoserine. Succinyl-CoA + L-Homoserine <=> CoA + O-Succinyl-L-homoserine (R01777, EC 2.3.1.46). Catalysed by homoserine O-acetyltransferase/O-succinyltransferase: M5D45_00855.
  (S)-Lactate <=> Pyruvate. (S)-Lactate + NAD+ <=> Pyruvate + NADH + H+ (R00703, EC 1.1.1.27). Catalysed by L-lactate dehydrogenase: M5D45_03030.
  2,4-Diketo-3-deoxy-L-fuconate <=> (S)-Lactate. 2,4-Diketo-3-deoxy-L-fuconate + H2O <=> (S)-Lactate + Pyruvate (R10691, EC 3.7.1.26). Catalysed by 2,4-didehydro-3-deoxy-L-rhamnonate hydrolase: M5D45_00180.
  epsilon-Caprolactone <=> 6-Hydroxyhexanoic acid. epsilon-Caprolactone + H2O <=> 6-Hydroxyhexanoic acid (R03751, EC 3.1.1.17). Catalysed by gluconolactonase: M5D45_22930.
  N-Succinyl-LL-2,6-diaminoheptanedioate <=> LL-2,6-Diaminoheptanedioate. N-Succinyl-LL-2,6-diaminoheptanedioate + H2O <=> Succinate + LL-2,6-Diaminoheptanedioate (R02734, EC 3.5.1.18). Catalysed by succinyl-diaminopimelate desuccinylase: dapE (M5D45_08665).
  LL-2,6-Diaminoheptanedioate <=> meso-2,6-Diaminoheptanedioate (R02735, EC 5.1.1.7). Catalysed by diaminopimelate epimerase: dapF (M5D45_00915).
  meso-2,6-Diaminoheptanedioate <=> L-Lysine. meso-2,6-Diaminoheptanedioate <=> L-Lysine + CO2 (R00451, EC 4.1.1.20). Catalysed by diaminopimelate decarboxylase: lysA (M5D45_15525).
  2-Carboxy-2,5-dihydro-5-oxofuran-2-acetate <=> 3-Carboxy-cis,cis-muconate (R03307, EC 5.5.1.2). Catalysed by 3-carboxy-cis,cis-muconate cycloisomerase: pcaB (M5D45_19315), M5D45_20635.
  2-Carboxy-2,5-dihydro-5-oxofuran-2-acetate <=> 2-Oxo-2,3-dihydrofuran-5-acetate. 2-Carboxy-2,5-dihydro-5-oxofuran-2-acetate <=> 2-Oxo-2,3-dihydrofuran-5-acetate + CO2 (R03470, EC 4.1.1.44). Catalysed by 4-carboxymuconolactone decarboxylase: M5D45_19990, M5D45_23665, M5D45_26235; 3-oxoadipate enol-lactonase / 4-carboxymuconolactone decarboxylase: pcaD.
  3-Hydroxy-3-(4-methylpent-3-en-1-yl)glutaryl-CoA <=> 7-Methyl-3-oxo-6-octenoyl-CoA. 3-Hydroxy-3-(4-methylpent-3-en-1-yl)glutaryl-CoA <=> 7-Methyl-3-oxo-6-octenoyl-CoA + Acetate (R08090, EC 4.1.3.4). Catalysed by hydroxymethylglutaryl-CoA lyase: M5D45_00710, M5D45_10130, M5D45_26165.
  7-Methyl-3-oxo-6-octenoyl-CoA <=> 5-Methylhex-4-enoyl-CoA + Acetyl-CoA. 7-Methyl-3-oxo-6-octenoyl-CoA + CoA <=> 5-Methylhex-4-enoyl-CoA + Acetyl-CoA (R08091, EC 2.3.1.16). Catalysed by acetyl-CoA acyltransferase: M5D45_07185, M5D45_21970, M5D45_02105.
  (2E)-5-Methylhexa-2,4-dienoyl-CoA <=> 3-Hydroxy-5-methylhex-4-enoyl-CoA. (2E)-5-Methylhexa-2,4-dienoyl-CoA + H2O <=> 3-Hydroxy-5-methylhex-4-enoyl-CoA (R08093, EC 4.2.1.17). Catalysed by enoyl-CoA hydratase: M5D45_14875.
  5-Methyl-3-oxo-4-hexenoyl-CoA <=> 3-Methylcrotonyl-CoA. 5-Methyl-3-oxo-4-hexenoyl-CoA + CoA <=> 3-Methylcrotonyl-CoA + Acetyl-CoA (R08095, EC 2.3.1.16). Catalysed by acetyl-CoA acyltransferase: M5D45_07185, M5D45_21970, M5D45_02105.
  (S)-Mandelate <=> (R)-Mandelate (R03791, EC 5.1.2.2). Catalysed by mandelate racemase: M5D45_04000.
  (S)-4-Hydroxymandelate <=> (R)-4-Hydroxymandelate (R04161, EC 5.1.2.2). Catalysed by mandelate racemase: M5D45_04000.
  Chloranil <=> Tetrachlorohydroquinone. Tetrachlorohydroquinone + NAD+ <=> Chloranil + NADH + H+ (R11585, EC 1.1.1.404). Catalysed by tetrachlorobenzoquinone reductase: M5D45_27255.
  2-Chloromaleylacetate <=> 2-Maleylacetate. 2-Chloromaleylacetate + NADH <=> 2-Maleylacetate + NAD+ + Cl- (R05355, EC 1.3.1.32). Catalysed by maleylacetate reductase: M5D45_22140.
  2-Aminoethylphosphonate <=> Phosphonoacetaldehyde. 2-Aminoethylphosphonate + Pyruvate <=> Phosphonoacetaldehyde + L-Alanine (R04152, EC 2.6.1.37). Catalysed by 2-aminoethylphosphonate-pyruvate transaminase: M5D45_07515, M5D45_24775.
  O-Phospho-L-serine <=> 3-Phosphonooxypyruvate. O-Phospho-L-serine + 2-Oxoglutarate <=> 3-Phosphonooxypyruvate + L-Glutamate (R04173, EC 2.6.1.52). Catalysed by phosphoserine aminotransferase: serC (M5D45_03555).
  2,3,4,5-Tetrahydrodipicolinate <=> (2S,4S)-4-Hydroxy-2,3,4,5-tetrahydrodipicolinate. 2,3,4,5-Tetrahydrodipicolinate + NAD+ + H2O <=> (2S,4S)-4-Hydroxy-2,3,4,5-tetrahydrodipicolinate + NADH + H+ (R04198, EC 1.17.1.8). Catalysed by 4-hydroxy-tetrahydrodipicolinate reductase: dapB (M5D45_14240), dapB (M5D45_15085).
  2,3,4,5-Tetrahydrodipicolinate <=> (2S,4S)-4-Hydroxy-2,3,4,5-tetrahydrodipicolinate. 2,3,4,5-Tetrahydrodipicolinate + NADP+ + H2O <=> (2S,4S)-4-Hydroxy-2,3,4,5-tetrahydrodipicolinate + NADPH + H+ (R04199, EC 1.17.1.8). Catalysed by 4-hydroxy-tetrahydrodipicolinate reductase: dapB.
  3-Chloro-cis,cis-muconate <=> Protoanemonin. 3-Chloro-cis,cis-muconate <=> Protoanemonin + Hydrochloric acid + CO2 (R05390, EC 5.5.1.1). Catalysed by muconate cycloisomerase: M5D45_25600.
  Protoanemonin <=> cis-Acetylacrylate. Protoanemonin + H2O <=> cis-Acetylacrylate (R05510, EC 3.1.1.45). Catalysed by carboxymethylenebutenolidase: M5D45_12140, M5D45_28270.
  2-Bromomaleylacetate <=> 2-Maleylacetate. 2-Bromomaleylacetate + NADH + H+ <=> 2-Maleylacetate + NAD+ + Bromide (R07781, EC 1.3.1.32). Catalysed by maleylacetate reductase: M5D45_22140.
  2,3,4,5-Tetrahydrodipicolinate <=> N-Succinyl-2-L-amino-6-oxoheptanedioate. Succinyl-CoA + 2,3,4,5-Tetrahydrodipicolinate + H2O <=> CoA + N-Succinyl-2-L-amino-6-oxoheptanedioate (R04365, EC 2.3.1.117). Catalysed by 2,3,4,5-tetrahydropyridine-2,6-dicarboxylate N-succinyltransferase: dapD (M5D45_08650).
  N-Succinyl-LL-2,6-diaminoheptanedioate <=> N-Succinyl-2-L-amino-6-oxoheptanedioate. N-Succinyl-LL-2,6-diaminoheptanedioate + 2-Oxoglutarate <=> N-Succinyl-2-L-amino-6-oxoheptanedioate + L-Glutamate (R04475, EC 2.6.1.17). Catalysed by acetylornithine/N-succinyldiaminopimelate aminotransferase: M5D45_13665; N-succinyldiaminopimelate aminotransferase: dapC (M5D45_08645).
  4-Carboxy-4-hydroxy-2-oxoadipate <=> (1E,3E)-4-Hydroxybuta-1,3-diene-1,2,4-tricarboxylate. 4-Carboxy-4-hydroxy-2-oxoadipate <=> (1E)-4-Oxobut-1-ene-1,2,4-tricarboxylate + H2O (R04478, EC 4.2.1.83). Catalysed by 4-oxalmesaconate hydratase: M5D45_26500.
  cis-4-Carboxymethylenebut-2-en-4-olide <=> 2-Maleylacetate. cis-4-Carboxymethylenebut-2-en-4-olide + H2O <=> 2-Maleylacetate (R03893, EC 3.1.1.45). Catalysed by carboxymethylenebutenolidase: M5D45_12140, M5D45_28270.
  Parathion <=> Paraoxon. Parathion + [Reduced NADPH---hemoprotein reductase] + Oxygen <=> Paraoxon + [Oxidized NADPH---hemoprotein reductase] + Sulfur + H2O (R05259, EC 1.14.14.1). Catalysed by cytochrome P450 / NADPH-cytochrome P450 reductase: M5D45_16740.
  Chloroacetaldehyde <=> Chloroacetic acid. Chloroacetaldehyde + NAD+ + H2O <=> Chloroacetic acid + NADH + H+ (R05286, EC 1.2.1.3). Catalysed by aldehyde dehydrogenase (NAD+): M5D45_03370, M5D45_08400, M5D45_19970, M5D45_21355, M5D45_23300, M5D45_25280, M5D45_28010.
  Chloroacetic acid <=> Glycolate. Chloroacetic acid + H2O <=> Glycolate + Hydrochloric acid (R05287, EC 3.8.1.2, 3.8.1.3). Catalysed by 2-haloacid dehalogenase: M5D45_09030; haloacetate dehalogenase: M5D45_01155.
  4-Methylmuconolactone <=> 3-Methyl-cis,cis-hexadienedioate (R05300, EC 5.5.1.1). Catalysed by muconate cycloisomerase: M5D45_25600.
  trans-3-Chloro-2-propene-1-ol <=> trans-3-Chloroallyl aldehyde. trans-3-Chloro-2-propene-1-ol + NAD+ <=> trans-3-Chloroallyl aldehyde + NADH + H+ (R05233, EC 1.1.1.1). Catalysed by S-(hydroxymethyl)glutathione dehydrogenase / alcohol dehydrogenase: M5D45_21295, M5D45_24475; alcohol dehydrogenase, propanol-preferring: M5D45_05570.
  trans-3-Chloroallyl aldehyde <=> trans-3-Chloroacrylic acid. trans-3-Chloroallyl aldehyde + H2O <=> trans-3-Chloroacrylic acid + 2 H+ (R05237, EC 1.2.1.3). Catalysed by aldehyde dehydrogenase (NAD+): M5D45_03370, M5D45_08400, M5D45_19970, M5D45_21355, M5D45_23300, M5D45_25280, M5D45_28010.
  cis-3-Chloro-2-propene-1-ol <=> cis-3-Chloroallyl aldehyde. cis-3-Chloro-2-propene-1-ol + NAD+ <=> cis-3-Chloroallyl aldehyde + NADH + H+ (R05234, EC 1.1.1.1). Catalysed by S-(hydroxymethyl)glutathione dehydrogenase / alcohol dehydrogenase: M5D45_21295, M5D45_24475; alcohol dehydrogenase, propanol-preferring: M5D45_05570.
  cis-3-Chloroallyl aldehyde <=> cis-3-Chloroacrylic acid. cis-3-Chloroallyl aldehyde + H2O <=> cis-3-Chloroacrylic acid + 2 H+ (R05238, EC 1.2.1.3). Catalysed by aldehyde dehydrogenase (NAD+): M5D45_03370, M5D45_08400, M5D45_19970, M5D45_21355, M5D45_23300, M5D45_25280, M5D45_28010.
  Nitrobenzene <=> Nitrosobenzene. Nitrobenzene + NADPH + H+ <=> Nitrosobenzene + NADP+ + H2O (R05401, EC 1.7.1.16). Catalysed by nitrobenzene nitroreductase: M5D45_20080.
  Nitrosobenzene <=> Hydroxylaminobenzene. Nitrosobenzene + NADPH + H+ <=> Hydroxylaminobenzene + NADP+ (R05400, EC 1.7.1.16). Catalysed by nitrobenzene nitroreductase: M5D45_20080.
  Benzoylacetyl-CoA <=> Benzoyl-CoA. Benzoylacetyl-CoA + CoA <=> Benzoyl-CoA + Acetyl-CoA (R05506, EC 2.3.1.16). Catalysed by acetyl-CoA acyltransferase: M5D45_07185, M5D45_21970, M5D45_02105.
  3-(3-Hydroxyphenyl)propanoic acid <=> 3-(2,3-Dihydroxyphenyl)propanoate. 3-(3-Hydroxyphenyl)propanoic acid + Oxygen + NADH + H+ <=> 3-(2,3-Dihydroxyphenyl)propanoate + H2O + NAD+ (R06786, EC 1.14.13.127). Catalysed by 3-(3-hydroxy-phenyl)propionate hydroxylase: M5D45_01800.
  Lactoyl-CoA <=> (S)-Lactate. Lactoyl-CoA + Acetate <=> (S)-Lactate + Acetyl-CoA (R05508, EC 2.8.3.1). Catalysed by propionate CoA-transferase: M5D45_12025.
  cis-2-Chloro-4-carboxymethylenebut-2-en-1,4-olide <=> 2-Chloromaleylacetate. cis-2-Chloro-4-carboxymethylenebut-2-en-1,4-olide + H2O <=> 2-Chloromaleylacetate (R05511, EC 3.1.1.45). Catalysed by carboxymethylenebutenolidase: M5D45_12140, M5D45_28270.
  trans-4-Carboxymethylenebut-2-en-4-olide <=> 2-Maleylacetate. trans-4-Carboxymethylenebut-2-en-4-olide + H2O <=> 2-Maleylacetate (R06838, EC 3.1.1.45). Catalysed by carboxymethylenebutenolidase: M5D45_12140, M5D45_28270.
  Urea-1-carboxylate <=> CO2. Urea-1-carboxylate + H2O <=> 2 CO2 + 2 Ammonia (R00005, EC 3.5.1.54). Catalysed by allophanate hydrolase: atzF (M5D45_22465).
  2,5-Dichloro-carboxymethylenebut-2-en-4-olide <=> 2,5-Dichloro-4-oxohex-2-enedioate. 2,5-Dichloro-carboxymethylenebut-2-en-4-olide + H2O <=> 2,5-Dichloro-4-oxohex-2-enedioate (R06835, EC 3.1.1.45). Catalysed by carboxymethylenebutenolidase: M5D45_12140, M5D45_28270.
  2,5-Dichloro-4-oxohex-2-enedioate <=> 2-Chloro-3-oxoadipate. 2,5-Dichloro-4-oxohex-2-enedioate + 2 NADH + 2 H+ <=> 2-Chloro-3-oxoadipate + Hydrochloric acid + 2 NAD+ (R06848, EC 1.3.1.32). Catalysed by maleylacetate reductase: M5D45_22140.
  1-Hydroxymethylnaphthalene <=> 1-Naphthaldehyde. 1-Hydroxymethylnaphthalene + NAD+ <=> 1-Naphthaldehyde + NADH + H+ (R06917, EC 1.1.1.1). Catalysed by S-(hydroxymethyl)glutathione dehydrogenase / alcohol dehydrogenase: M5D45_21295, M5D45_24475; alcohol dehydrogenase, propanol-preferring: M5D45_05570.
  (2-Naphthyl)methanol <=> 2-Naphthaldehyde. (2-Naphthyl)methanol + NAD+ <=> 2-Naphthaldehyde + NADH + H+ (R06927, EC 1.1.1.1). Catalysed by S-(hydroxymethyl)glutathione dehydrogenase / alcohol dehydrogenase: M5D45_21295, M5D45_24475; alcohol dehydrogenase, propanol-preferring: M5D45_05570.
  2-Phenylacetamide <=> Phenylacetic acid. 2-Phenylacetamide + H2O <=> Phenylacetic acid + Ammonia (R02540, EC 3.5.1.4). Catalysed by amidase: M5D45_02705, M5D45_06400, M5D45_07830, M5D45_20545, M5D45_24485.
  Phenylacetonitrile <=> Phenylacetic acid. Phenylacetonitrile + 2 H2O <=> Phenylacetic acid + Ammonia (R07855, EC 3.5.5.1). Catalysed by nitrilase: M5D45_19745.
  Thiobenzamide <=> Thiobenzamide S-oxide. Thiobenzamide + Oxygen + NADPH + H+ <=> Thiobenzamide S-oxide + NADP+ + H2O (R07836, EC 1.14.13.-). Catalysed by monooxygenase: M5D45_23935.
  Thiobenzamide S-oxide <=> Thiobenzamide S,S-dioxide. Thiobenzamide S-oxide + NADPH + H+ + Oxygen <=> Thiobenzamide S,S-dioxide + NADP+ + H2O (R07837, EC 1.14.13.-). Catalysed by monooxygenase: M5D45_23935.
  Benzonitrile <=> Benzoate. Benzonitrile + 2 H2O <=> Benzoate + Ammonia (R05591, EC 3.5.5.1). Catalysed by nitrilase: M5D45_19745.
  Benzamide <=> Benzoate. Benzamide + H2O <=> Benzoate + Ammonia (R05590, EC 3.5.1.4). Catalysed by amidase: M5D45_02705, M5D45_06400, M5D45_07830, M5D45_20545, M5D45_24485.
  5-Fluoromuconolactone <=> 2-Maleylacetate. 5-Fluoromuconolactone + H2O <=> 2-Maleylacetate + Hydrofluoric acid (R08120, EC 3.1.1.45). Catalysed by carboxymethylenebutenolidase: M5D45_12140, M5D45_28270.
  3-Fluoro-cis,cis-muconate <=> 4-Fluoromuconolactone (R08116, EC 5.5.1.1). Catalysed by muconate cycloisomerase: M5D45_25600.
  4-Fluoromuconolactone <=> 2-Maleylacetate. 4-Fluoromuconolactone + H2O <=> 2-Maleylacetate + Hydrofluoric acid (R08121, EC 3.1.1.45). Catalysed by carboxymethylenebutenolidase: M5D45_12140, M5D45_28270.
  L-Fucose <=> L-Fucono-1,5-lactone. L-Fucose + NAD+ <=> L-Fucono-1,5-lactone + NADH + H+ (R08926, EC 1.1.1.122). Catalysed by D-threo-aldose 1-dehydrogenase: M5D45_26350.
  2,3,5-Trichlorodienelactone <=> 2,3,5-Trichloromaleylacetate. 2,3,5-Trichlorodienelactone + H2O <=> 2,3,5-Trichloromaleylacetate (R09136, EC 3.1.1.45). Catalysed by carboxymethylenebutenolidase: M5D45_12140, M5D45_28270.
  2,3,5-Trichloromaleylacetate <=> 2,4-Dichloro-3-oxoadipate. 2,3,5-Trichloromaleylacetate + 2 NADH + 2 H+ <=> 2,4-Dichloro-3-oxoadipate + 2 NAD+ + Hydrochloric acid (R09137, EC 1.3.1.32). Catalysed by maleylacetate reductase: M5D45_22140.
  2,3,5-Trichloromaleylacetate <=> 2,4-Dichloro-3-oxoadipate. 2,3,5-Trichloromaleylacetate + 2 NADPH + 2 H+ <=> 2,4-Dichloro-3-oxoadipate + 2 NADP+ + Hydrochloric acid (R09138, EC 1.3.1.32). Catalysed by maleylacetate reductase: M5D45_22140.
  3-Chloro-2-methyldienelactone <=> 3-Chloro-2-methylmaleylacetate. 3-Chloro-2-methyldienelactone + H2O <=> 3-Chloro-2-methylmaleylacetate (R09220, EC 3.1.1.45). Catalysed by carboxymethylenebutenolidase: M5D45_12140, M5D45_28270.
  2-Chloro-5-methyl-cis-dienelactone <=> 2-Chloro-5-methylmaleylacetate. 2-Chloro-5-methyl-cis-dienelactone + H2O <=> 2-Chloro-5-methylmaleylacetate (R09222, EC 3.1.1.45). Catalysed by carboxymethylenebutenolidase: M5D45_12140, M5D45_28270.
  2-Chloro-5-methylmaleylacetate <=> 5-Methylmaleylacetate. 2-Chloro-5-methylmaleylacetate + NADH + H+ <=> 5-Methylmaleylacetate + NAD+ + Hydrochloric acid (R09223, EC 1.3.1.32). Catalysed by maleylacetate reductase: M5D45_22140.
  5-Methylmaleylacetate <=> 2-Methyl-3-oxoadipate. 5-Methylmaleylacetate + NADH + H+ <=> 2-Methyl-3-oxoadipate + NAD+ (R09224, EC 1.3.1.32). Catalysed by maleylacetate reductase: M5D45_22140.
  Gallate <=> (1E)-4-Oxobut-1-ene-1,2,4-tricarboxylate. Gallate + Oxygen <=> (1E)-4-Oxobut-1-ene-1,2,4-tricarboxylate (R09565, EC 1.13.11.57). Catalysed by gallate dioxygenase: M5D45_26480.
  3-Hydroxyaminophenol <=> Aminohydroquinone (R06988, EC 5.4.4.3). Catalysed by 3-(hydroxyamino)phenol mutase: M5D45_09890.
  3-Hydroxyaminophenol <=> 4-Aminocatechol (R09284, EC 5.4.4.3). Catalysed by 3-(hydroxyamino)phenol mutase: M5D45_09890.
  Methanesulfonic acid <=> Sulfite. Methanesulfonic acid + Reduced FMN + Oxygen <=> FMN + Sulfite + H2O + Formaldehyde (R10206, EC 1.14.14.34, 1.14.14.5). Catalysed by FMN reductase: msuE (M5D45_24495); alkanesulfonate monooxygenase: ssuD (M5D45_09120), M5D45_10855.
  2,5-Furandicarboxylate <=> 2-Furoate. 2,5-Furandicarboxylate <=> 2-Furoate + CO2 (R10213). Catalysed by 2,5-furandicarboxylate decarboxylase 2: M5D45_28685.
  Oxamate <=> Ammonia + Oxalate. Oxamate + H2O <=> Oxalate + Ammonia (R11617, EC 3.5.1.126). Catalysed by oxamate amidohydrolase: M5D45_08950, M5D45_24995.
  3,24-Dioxocholest-4-en-26-oyl-CoA <=> 3-Oxochol-4-en-24-oyl-CoA. 3,24-Dioxocholest-4-en-26-oyl-CoA + CoA <=> 3-Oxochol-4-en-24-oyl-CoA + Propanoyl-CoA (R13467, EC 2.3.1.16). Catalysed by acetyl-CoA acyltransferase: M5D45_07185, M5D45_21970, M5D45_02105.
  3,22-Dioxochol-4-en-24-oyl-CoA <=> 3-Oxopregnene-20-carboxyl-CoA. 3,22-Dioxochol-4-en-24-oyl-CoA + CoA <=> 3-Oxopregnene-20-carboxyl-CoA + Acetyl-CoA (R13471, EC 2.3.1.16). Catalysed by acetyl-CoA acyltransferase: M5D45_07185, M5D45_21970, M5D45_02105.
  (2E)-3-[(3aS,4S,5R,7aS)-5-Hydroxy-7a-methyl-1-oxooctahydro-1H-inden-4-yl]prop-2-enoyl-CoA <=> 3-[(3aS,4S,5R,7aS)-5-Hydroxy-7a-methyl-1-oxooctahydro-1H-inden-4-yl]-3-hydroxypropanoyl-CoA. (2E)-3-[(3aS,4S,5R,7aS)-5-Hydroxy-7a-methyl-1-oxooctahydro-1H-inden-4-yl]prop-2-enoyl-CoA + H2O <=> 3-[(3aS,4S,5R,7aS)-5-Hydroxy-7a-methyl-1-oxooctahydro-1H-inden-4-yl]-3-hydroxypropanoyl-CoA (R13477, EC 4.2.1.-). Catalysed by enoyl-CoA hydratase: M5D45_04695.
  3-[(3aS,4S,5R,7aS)-5-Hydroxy-7a-methyl-1-oxooctahydro-1H-inden-4-yl]-3-oxopropanoyl-CoA <=> (3aS,4S,5R,7aS)-5-Hydroxy-7a-methyl-1-oxooctahydro-1H-indene-4-carboxyl-CoA + Acetyl-CoA. 3-[(3aS,4S,5R,7aS)-5-Hydroxy-7a-methyl-1-oxooctahydro-1H-inden-4-yl]-3-oxopropanoyl-CoA + CoA <=> (3aS,4S,5R,7aS)-5-Hydroxy-7a-methyl-1-oxooctahydro-1H-indene-4-carboxyl-CoA + Acetyl-CoA (R13479, EC 2.3.1.16). Catalysed by acetyl-CoA acyltransferase: M5D45_07185, M5D45_21970, M5D45_02105.
  9-Carboxy-6-methyl-3,7-dioxononanoyl-CoA <=> 7-Carboxy-4-methyl-5-oxoheptanoyl-CoA. 9-Carboxy-6-methyl-3,7-dioxononanoyl-CoA + CoA <=> 7-Carboxy-4-methyl-5-oxoheptanoyl-CoA + Acetyl-CoA (R13483, EC 2.3.1.16). Catalysed by acetyl-CoA acyltransferase: M5D45_07185, M5D45_21970, M5D45_02105.
  4-Nitrobenzoate <=> 4-Hydroxylaminobenzoate. 4-Nitrobenzoate + 2 NADPH + 2 H+ <=> 4-Hydroxylaminobenzoate + 2 NADP+ + H2O (R13557, EC 1.7.1.-). Catalysed by 4-nitrobenzoate reductase: M5D45_06055.

## Other genes on the map
  M5D45_12650: CoA transferase [K01796; EC 5.1.99.4]
  M5D45_21280: CoA transferase [K01796; EC 5.1.99.4]
  fdx (M5D45_05105): ISC system 2Fe-2S type ferredoxin [K04755]

## Modules complete in this genome
  Pentose phosphate pathway, non-oxidative phase, fructose-6P => ribose-5P (M00007)
  Entner-Doudoroff pathway, glucose-6P => glyceraldehyde-3P + pyruvate (M00008)
  Dissimilatory nitrate reduction, nitrate => ammonia (M00530)
  Sulfur oxidation, SOX system, thiosulfate => sulfate (M00595)
  Nicotinate degradation, nicotinate => fumarate (M00622)
  Phosphate acetyltransferase-acetate kinase pathway, acetyl-CoA => acetate (M00579)
  CAM (Crassulacean acid metabolism), dark (M00168)
  Methylcitrate cycle (M00982)
